One subsystem of Sutterella_wadsworthensis_2_1_59BFAA_SEED_model (LuisSoares/MMinte), a genome-scale metabolic model of Sutterella wadsworthensis: 4 reactions and 2 genes.
The model file names no subsystems; reactions are grouped by the subsystem or pathway that their identifiers have in BiGG, VMH, KEGG or MetaCyc, so a group may be only a fragment of its pathway.

reaction | equation | compartment | EC | gene rule | PMID
chenodeoxycholoyltaurine amidohydrolase | H2O + Taurochenodeoxycholate <=> Taurine + Chenodiol | cytosol_0 | 3.5.1.24, 3.5.1.74 | fig|742823.3.peg.2320 or fig|742823.3.peg.186 | -
Taurocholate amidohydrolase | H2O + Taurocholate <=> Taurine + Cholate | cytosol_0 | 3.5.1.24 | fig|742823.3.peg.2320 or fig|742823.3.peg.186 | -
Glycocholate amidohydrolase | H2O + Glycocholate <=> Glycine + Cholate | cytosol_0 | 3.5.1.24 | fig|742823.3.peg.2320 or fig|742823.3.peg.186 | -
Glycochenodeoxycholate amidohydrolase | H2O + Glycochenodeoxycholate <=> Glycine + Chenodiol | cytosol_0 | 3.5.1.24 | fig|742823.3.peg.2320 or fig|742823.3.peg.186 | -

Subsystem: Primary bile acid biosynthesis